Pathway: Pentose phosphate pathway - Helicobacter pylori F30
KEGG pathway hpf00030
Organism: Helicobacter pylori F30 (Prokaryotes > Bacteria > Campylobacterota > Helicobacter)
The steps and any description are KEGG's general ones. This genome's genes are matched to them by orthology.
Class: Metabolism > Carbohydrate metabolism

Pentose phosphate pathway, non-oxidative phase, fructose-6P => ribose-5P (module M00007, complete in this genome)
1. D-Fructose 6-phosphate + D-Glyceraldehyde 3-phosphate <=> D-Erythrose 4-phosphate + D-Xylulose 5-phosphate (R01067, EC 2.2.1.1). Catalysed by transketolase: tktA (HPF30_0937).
2. D-Erythrose 4-phosphate + D-Fructose 6-phosphate <=> Sedoheptulose 7-phosphate + D-Glyceraldehyde 3-phosphate. Sedoheptulose 7-phosphate + D-Glyceraldehyde 3-phosphate <=> D-Erythrose 4-phosphate + D-Fructose 6-phosphate (R08575, EC 2.2.1.2). Catalysed by transaldolase: tal (HPF30_1363).
3. Sedoheptulose 7-phosphate + D-Glyceraldehyde 3-phosphate <=> D-Ribose 5-phosphate + D-Xylulose 5-phosphate (R01641, EC 2.2.1.1). Catalysed by transketolase: tktA.
4. D-Xylulose 5-phosphate <=> D-Ribulose 5-phosphate. D-Ribulose 5-phosphate <=> D-Xylulose 5-phosphate (R01529, EC 5.1.3.1). Catalysed by ribulose-phosphate 3-epimerase: rpe (HPF30_1421).
5. D-Ribulose 5-phosphate <=> D-Ribose 5-phosphate. D-Ribose 5-phosphate <=> D-Ribulose 5-phosphate (R01056, EC 5.3.1.6). Catalysed by ribose 5-phosphate isomerase B: rpiB (HPF30_0753).

Entner-Doudoroff pathway, glucose-6P => glyceraldehyde-3P + pyruvate (module M00008, complete in this genome)
1. beta-D-Glucose 6-phosphate => D-Glucono-1,5-lactone 6-phosphate. beta-D-Glucose 6-phosphate + NADP+ <=> D-Glucono-1,5-lactone 6-phosphate + NADPH + H+ (R02736, EC 1.1.1.363, 1.1.1.49). Catalysed by glucose-6-phosphate 1-dehydrogenase: zwf (HPF30_0288).
2. D-Glucono-1,5-lactone 6-phosphate => 6-Phospho-D-gluconate. D-Glucono-1,5-lactone 6-phosphate + H2O <=> 6-Phospho-D-gluconate (R02035, EC 3.1.1.31). Catalysed by 6-phosphogluconolactonase: HPF30_0287.
3. 6-Phospho-D-gluconate => 2-Dehydro-3-deoxy-6-phospho-D-gluconate. 6-Phospho-D-gluconate <=> 2-Dehydro-3-deoxy-6-phospho-D-gluconate + H2O (R02036, EC 4.2.1.12). Catalysed by phosphogluconate dehydratase: edd (HPF30_0289).
4. 2-Dehydro-3-deoxy-6-phospho-D-gluconate <=> D-Glyceraldehyde 3-phosphate + Pyruvate (R05605, EC 4.1.2.14). Catalysed by 2-dehydro-3-deoxyphosphogluconate aldolase / (4S)-4-hydroxy-2-oxoglutarate aldolase: eda (HPF30_0290).

Pentose phosphate pathway (Pentose phosphate cycle) (module M00004, partly present)
1. beta-D-Glucose 6-phosphate => D-Glucono-1,5-lactone 6-phosphate. Reaction R02736 (zwf), as in step 1 of module M00008. Alternatively: beta-D-Glucose 6-phosphate + NAD+ <=> D-Glucono-1,5-lactone 6-phosphate + NADH + H+ (R10907, EC 1.1.1.363). Catalysed by glucose-6-phosphate 1-dehydrogenase: zwf.
2. D-Glucono-1,5-lactone 6-phosphate => 6-Phospho-D-gluconate. Reaction R02035 (HPF30_0287), as in step 2 of module M00008.
3. 6-Phospho-D-gluconate => D-Ribulose 5-phosphate. Reaction R01528 or R10221. No gene is listed for this step.
4. D-Ribulose 5-phosphate <=> D-Xylulose 5-phosphate. Reaction R01529 (rpe), as in step 4 of module M00007.
5. From the product of step 3: D-Ribulose 5-phosphate <=> D-Ribose 5-phosphate. Reaction R01056 (rpiB), as in step 5 of module M00007.
6. D-Ribose 5-phosphate + D-Xylulose 5-phosphate <=> Sedoheptulose 7-phosphate + D-Glyceraldehyde 3-phosphate. Reaction R01641 (tktA), as in step 3 of module M00007.
7. Sedoheptulose 7-phosphate + D-Glyceraldehyde 3-phosphate <=> D-Erythrose 4-phosphate + D-Fructose 6-phosphate. Reaction R08575 (tal), as in step 2 of module M00007.
8. D-Erythrose 4-phosphate + D-Xylulose 5-phosphate <=> D-Fructose 6-phosphate + D-Glyceraldehyde 3-phosphate. Reaction R01067 (tktA), as in step 1 of module M00007.
9. D-Fructose 6-phosphate <=> alpha-D-Glucose 6-phosphate. alpha-D-Glucose 6-phosphate <=> D-Fructose 6-phosphate (R13199, EC 5.3.1.9). Catalysed by glucose-6-phosphate isomerase: pgi (HPF30_0224).
10. alpha-D-Glucose 6-phosphate <=> beta-D-Glucose 6-phosphate (R02739, EC 5.3.1.9). Catalysed by glucose-6-phosphate isomerase: pgi.

Further reactions
  D-Fructose 1,6-bisphosphate <=> D-Glyceraldehyde 3-phosphate. D-Fructose 1,6-bisphosphate <=> Glycerone phosphate + D-Glyceraldehyde 3-phosphate (R01068, EC 4.1.2.13). Catalysed by fructose-bisphosphate aldolase, class II: fba (HPF30_1120).
  D-Ribose 5-phosphate <=> 5-Phospho-alpha-D-ribose 1-diphosphate. ATP + D-Ribose 5-phosphate <=> AMP + 5-Phospho-alpha-D-ribose 1-diphosphate (R01049, EC 2.7.6.1). Catalysed by ribose-phosphate pyrophosphokinase: prsA (HPF30_0592).
  D-Fructose 1,6-bisphosphate => D-Fructose 6-phosphate. D-Fructose 1,6-bisphosphate + H2O <=> D-Fructose 6-phosphate + Orthophosphate (R00762, EC 3.1.3.11). Catalysed by fructose-1,6-bisphosphatase I: fbp (HPF30_1422).
  alpha-D-Glucose 6-phosphate <=> beta-D-Fructose 6-phosphate (R02740, EC 5.3.1.9). Catalysed by glucose-6-phosphate isomerase: pgi.
  alpha-D-Ribose 1-phosphate <=> D-Ribose 5-phosphate (R01057, EC 5.4.2.2, 5.4.2.7). Catalysed by phosphopentomutase: deoB (HPF30_0212); phosphomannomutase / phosphoglucomutase: algC (HPF30_0122).
  2-Deoxy-D-ribose 1-phosphate <=> 2-Deoxy-D-ribose 5-phosphate (R02749, EC 5.4.2.7). Catalysed by phosphopentomutase: deoB.

Modules complete in this genome
  PRPP biosynthesis, ribose-5P => PRPP (M00005)
  Pentose phosphate pathway, non-oxidative phase, fructose-6P => ribose-5P (M00007)
  Entner-Doudoroff pathway, glucose-6P => glyceraldehyde-3P + pyruvate (M00008)
